One subsystem of Gut microbiome atlas model msp_0131, a genome-scale metabolic model of Phascolarctobacterium faecium (metagenomic species pangenome msp_0131): 24 reactions.
The model file names no subsystems; reactions are grouped by the subsystem or pathway that their identifiers have in BiGG, VMH, KEGG or MetaCyc, so a group may be only a fragment of its pathway.

reaction | equation | compartment | EC | gene rule | PMID
Succinyl-CoA:glycine C-succinyl-transferase(decarboxylating) | CoA + L-2-Amino-acetoacetate → Acetyl-CoA + Glycine | cytosol | 2.3.1.29, 2.3.1.37 | - | -
Glycine:2-oxoglutarate aminotransferase | 2-Oxoglutarate + Glycine ⇌ L-Glutamate + Glyoxalate | cytosol | 2.6.1.4 | - | -
3-Phosphoserine:2-oxoglutarate aminotransferase | 2-Oxoglutarate + phosphoserine ⇌ L-Glutamate + 3-Phosphonooxypyruvate | cytosol | 2.6.1.52 | - | -
3-Phospho-D-glycerate:NAD+ 2-oxidoreductase | NADH + H+ + 3-Phosphonooxypyruvate → NAD + 3-Phosphoglycerate | cytosol | 1.1.1.95 | - | -
L-Serine:glyoxylate aminotransferase | Glyoxalate + L-Serine ⇌ Glycine + Hydroxypyruvate | cytosol | 2.6.1.45 | - | -
L-Threonine acetaldehyde-lyase | Glycine + Acetaldehyde → L-Threonine | cytosol | 4.1.2.5 | - | -
L-threonine ammonia-lyase | L-Threonine → NH3 + 2-Oxobutyrate | cytosol | 4.3.1.19 | - | -
L-Cystathionine Lysteine-lyase (deaminating) | H2O + Cystathionine ⇌ NH3 + L-Cysteine + 2-Oxobutyrate | cytosol | 4.4.1.1 | - | -
5,10-Methylenetetrahydrofolate:glycine hydroxymethyltransferase | H2O + Glycine + 5-10-Methylenetetrahydrofolate ⇌ L-Serine + Tetrahydrofolate | cytosol | 2.1.2.1 | - | -
L-serine ammonia-lyase | L-Serine → NH3 + Pyruvate | cytosol | 4.2.1.13, 4.3.1.15, 4.3.1.17, 4.3.1.19 | - | -
L-Serine:pyruvate aminotransferase | Pyruvate + L-Serine ⇌ L-Alanine + Hydroxypyruvate | cytosol | 2.6.1.51 | - | -
D-Glycerate:NADP+ 2-oxidoreductase | NADH + H+ + Hydroxypyruvate → NAD + Glycerate | cytosol | 1.1.1.26, 1.1.1.29, 1.1.1.81 | - | -
D-Glycerate:NADP+ 2-oxidoreductase | NADPH + H+ + Hydroxypyruvate → NADP + Glycerate | cytosol | 1.1.1.79, 1.1.1.81 | - | -
L-Serine hydro-lyase (adding indoleglycerol-phosphate) | L-Serine + Indoleglycerol phosphate → H2O + L-Tryptophan + Glyceraldehyde3-phosphate | cytosol | 4.2.1.20 | - | -
L-Serine hydro-lyase (adding homocysteine) | L-Serine + H2S → H2O + L-Cysteine | cytosol | 4.2.1.22 | - | -
CDPdiacylglycerol:L-serine 3-O-phosphatidyltransferase | L-Serine + CDP-diacylglycerol → CMP + H+ + ps_BS | cytosol | 2.7.8.8 | - | -
ATP:L-aspartate 4-phosphotransferase | ATP + L-Aspartate + H+ ⇌ ADP + 4-Phospho-L-aspartate | cytosol | 2.7.2.4 | - | -
L-Aspartate-4-semialdehyde:NADP+ oxidoreductase (phosphorylating) | NADP + Phosphate + L-Aspartate4-semialdehyde ⇌ NADPH + 4-Phospho-L-aspartate | cytosol | 1.2.1.11 | - | -
Sarcosine:oxygen oxidoreductase (demethylating) | H2O + O2 + Sarcosine → H2O2 + Glycine + Formaldehyde | cytosol | 1.5.3.1 | - | -
ATP:L-homoserine O-phosphotransferase | ATP + L-Homoserine → ADP + O-Phospho-L-homoserine | cytosol | 2.7.1.39 | - | -
O-Phospho-L-homoserine phospho-lyase (adding water) | H2O + O-Phospho-L-homoserine → Phosphate + H+ + L-Threonine | cytosol | 4.2.3.1, 4.2.99.2 | - | -
L-Allothreonine acetaldehyde-lyase | L-Allothreonine → Glycine + Acetaldehyde | cytosol | 4.1.2.5 | - | -
dihydrolipoylprotein:NAD+ oxidoreductase | NAD + Dihydrolipolprotein ⇌ NADH + H+ + Lipoylprotein | cytosol | 1.8.1.4 | - | -
L-2,4-diaminobutanoate carboxy-lyase | H+ + L-2,4-Diaminobutyrate → CO2 + 1,3-Propanediamine | cytosol | 4.1.1.86 | - | -

Subsystem: Glycine, serine and threonine metabolism